One subsystem of Path2Models BMID000000141090, a genome-scale metabolic model of Blattabacterium sp. subsp. Blattella germanica (strain Bge): 19 reactions and 19 genes.
The model assigns no subsystems; reactions are grouped by the KEGG pathway of their KEGG reaction, so a group may be only a fragment of its pathway. Arrows are two-way because the pipeline did not curate directions.

- D-fructofuranose 1,6-bisphosphate(4-) <-> D-glyceraldehyde 3-phosphate + glycerone phosphate in the intracellular. D-fructose-1,6-bisphosphate D-glyceraldehyde-3-phosphate-lyase (glycerone-phosphate-forming) (EC 4.1.2.13), encoded by BLBBGE_476.
- H(+) + NADH(2-) + 3-phosphonato-D-glyceroyl phosphate(4-) <-> D-glyceraldehyde 3-phosphate + NAD(+) + phosphate in the intracellular. D-glyceraldehyde-3-phosphate:NAD+ oxidoreductase (phosphorylating) (EC 1.2.1.12, 1.2.1.13, 1.2.1.59), encoded by BLBBGE_043.
- glycerone phosphate <-> D-glyceraldehyde 3-phosphate in the intracellular. D-glyceraldehyde-3-phosphate aldose-ketose-isomerase (EC 5.3.1.1), encoded by BLBBGE_104.
- H(+) + 3-phosphonato-D-glyceroyl phosphate(4-) + NADPH <-> NADP(+) + D-glyceraldehyde 3-phosphate + phosphate in the intracellular. D-glyceraldehyde-3-phosphate:NADP+ oxidoreductase (phosphorylating) (EC 1.2.1.13, 1.2.1.59), encoded by BLBBGE_043.
- H(+) + NADH(2-) + Enzyme N6-(lipoyl)lysine <-> dihydrolipoylprotein + NAD(+) in the intracellular. enzyme N6-(dihydrolipoyl)lysine:NAD+ oxidoreductase (EC 1.8.1.4), encoded by BLBBGE_147 or BLBBGE_214 or BLBBGE_009 or BLBBGE_596 or BLBBGE_597 or BLBBGE_098 or BLBBGE_099 or BLBBGE_446.
- dihydrolipoylprotein + acetyl-CoA(4-) <-> CoA + [Dihydrolipoyllysine-residue acetyltransferase] S-acetyldihydrolipoyllysine in the intracellular. acetyl-CoA:enzyme N6-(dihydrolipoyl)lysine S-acetyltransferase (EC 2.3.1.12), encoded by BLBBGE_098 or BLBBGE_099 or BLBBGE_147 or BLBBGE_214 or BLBBGE_446.
- H(+) + [Dihydrolipoyllysine-residue acetyltransferase] S-acetyldihydrolipoyllysine + Thiamine diphosphate <-> 2-Hydroxyethyl-ThPP + Enzyme N6-(lipoyl)lysine in the intracellular. R03270 (EC 1.2.4.1), encoded by BLBBGE_099 or BLBBGE_446 or BLBBGE_098 or BLBBGE_147 or BLBBGE_214.
- H(+) + H(+) + pyruvate + Thiamine diphosphate <-> CO(2) + 2-Hydroxyethyl-ThPP in the intracellular. pyruvate:thiamin diphosphate acetaldehydetransferase (decarboxylating) (EC 1.2.4.1, 2.2.1.6, 4.1.1.1), encoded by BLBBGE_099 or BLBBGE_446 or BLBBGE_555 or BLBBGE_556 or BLBBGE_098 or BLBBGE_147 or BLBBGE_214.
- CO(2) + ADP + phosphoenolpyruvate <-> ATP + oxaloacetate in the intracellular. ATP:oxaloacetate carboxy-lyase (transphosphorylating;phosphoenolpyruvate-forming) (EC 4.1.1.49), encoded by BLBBGE_077.
- H(+) + oxaloacetate + GTP <-> CO(2) + GDP(2-) + phosphoenolpyruvate in the intracellular. GTP:oxaloacetate carboxy-lyase (adding GTP;phosphoenolpyruvate-forming) (EC 4.1.1.32), encoded by BLBBGE_077.
- H(+) + CO(2) + reduced ferredoxin + acetyl-CoA(4-) <-> CoA + oxidized ferredoxin + pyruvate in the intracellular. pyruvate:ferredoxin 2-oxidoreductase (CoA-acetylating) (EC 1.2.7.-, 1.2.7.1), encoded by BLBBGE_098 or BLBBGE_099 or BLBBGE_147 or BLBBGE_214 or BLBBGE_446.
- pyruvate + ATP <-> H(+) + ADP + phosphoenolpyruvate in the intracellular. ATP:pyruvate 2-O-phosphotransferase (EC 2.7.1.40), encoded by BLBBGE_453.
- H2O + phosphoenolpyruvate <-> 2-phospho-D-glycerate in the intracellular. 2-phospho-D-glycerate hydro-lyase (phosphoenolpyruvate-forming) (EC 4.2.1.11), encoded by BLBBGE_264.
- 3-phospho-D-glycerate <-> 2-phospho-D-glycerate in the intracellular. 2-Phospho-D-glycerate 2,3-phosphomutase (EC 5.4.2.1, 5.4.2.4), encoded by BLBBGE_231.
- H(+) + CO(2) + phosphoenolpyruvate + IDP <-> ITP(3-) + oxaloacetate in the intracellular. ITP:oxaloacetate carboxy-lyase (adding ITP; phosphoenolpyruvate-forming) (EC 4.1.1.32, 4.1.1.49), encoded by BLBBGE_077.
- H2O + D-fructofuranose 1,6-bisphosphate(4-) <-> beta-D-fructofuranose 6-phosphate(2-) + phosphate in the intracellular. D-Fructose-1,6-bisphosphate 1-phosphohydrolase (EC 3.1.3.11), encoded by BLBBGE_509.
- H(+) + D-fructofuranose 1,6-bisphosphate(4-) + ADP <-> ATP + beta-D-fructofuranose 6-phosphate(2-) in the intracellular. ATP:D-fructose-6-phosphate 1-phosphotransferase (EC 2.7.1.11), encoded by BLBBGE_509.
- H(+) + AMP + D-fructofuranose 1,6-bisphosphate(4-) <-> ADP + beta-D-fructofuranose 6-phosphate(2-) in the intracellular. ADP:D-fructose-6-phosphate 1-phosphotransferase (EC 2.7.1.146), encoded by BLBBGE_509.
- 3-phosphonato-D-glyceroyl phosphate(4-) + ADP <-> 3-phospho-D-glycerate + ATP in the intracellular. ATP:3-phospho-D-glycerate 1-phosphotransferase (EC 2.7.2.3), encoded by BLBBGE_294.

Genes: BLBBGE_476, BLBBGE_099, BLBBGE_446, BLBBGE_555, BLBBGE_556, BLBBGE_098, BLBBGE_147, BLBBGE_214, BLBBGE_264, BLBBGE_231, BLBBGE_043, BLBBGE_104, BLBBGE_509, BLBBGE_009, BLBBGE_596, BLBBGE_597, BLBBGE_294, BLBBGE_077, BLBBGE_453

Subsystem: Glycolysis / Gluconeogenesis